Squalene and cholesterol synthesis in Streptococcus infantarius subsp infantarius ATCC BAA 102
Subsystem of AGORA2 Streptococcus infantarius subsp infantarius ATCC BAA 102, a genome-scale metabolic model of Streptococcus infantarius subsp infantarius ATCC BAA 102, version 2.01. It holds 5 reactions and 5 genes.

- CoA + H+ + Hydroxymethylglutaryl-CoA <=> Acetoacetyl-CoA + Acetyl-CoA + H2O in the cytosol. Hydroxymethylglutaryl CoA synthase (EC 2.3.3.10), encoded by 471872.6.peg.308.
- ATP + (R)-mevalonate => (R)-5-phosphonatomevalonate(3-) + ADP + H+ in the cytosol. Mevalonate Kinase (ATP) Cytosol, encoded by 471872.6.peg.301.
- (R)-5-phosphonatomevalonate(3-) + ATP => (R)-5-Diphosphomevalonate + ADP in the cytosol. Phosphomevalonate Kinase, Cytosol, encoded by 471872.6.peg.303.
- (R)-5-Diphosphomevalonate + ATP => ADP + CO2 + Isopentenyl diphosphate + phosphate in the cytosol. Diphosphomevalonate Decarboxylase, Cytosol, encoded by 471872.6.peg.302.
- Isopentenyl diphosphate <=> Dimethylallyl diphosphate in the cytosol. Isopentenyl-Diphosphate D-Isomerase (EC 5.3.3.2), encoded by 471872.6.peg.304.